Pelethenecus_faecipullorum_corn_gapFilled_adapted (ParkinsonLab/Chicken_microbiome), a genome-scale metabolic model of an organism or community that the file does not name: subsystems with one or two reactions (part 3 of 3)

4-hydroxymandelate degradation
1. 4-hydroxybenzaldehyde:NAD+ oxidoreductase (rxn00957_c0), EC 1.2.1.28
   H2O + NAD + p-Hydroxybenzaldehyde ⇌ 2 H+ + NADH + 4-Hydroxybenzoate  (cytosol)
   Genes: k141_62_6339_7631
2. 3-hydroxybenzaldehyde:NAD+ oxidoreductase (rxn07482_c0), EC 1.2.1.28
   H2O + NAD + 3-Hydroxybenzaldehyde ⇌ 2 H+ + NADH + 3-Hydroxybenzoate  (cytosol)
   Genes: k141_62_6339_7631

4-nitrotoluene degradation I
1. Benzaldehyde:NAD+ oxidoreductase (rxn01032_c0), EC 1.2.1.28
   H2O + NAD + Benzaldehyde ⇌ 2 H+ + NADH + Benzoate  (cytosol)
   Genes: k141_62_6339_7631
2. 3,4-Dihydroxyphenylacetaldehyde:NAD+ oxidoreductase (rxn02364_c0), EC 1.2.1.3, 1.1.1.70
   H2O + NAD + Protocatechuatealdehyde ⇌ 2 H+ + NADH + Homoprotocatechuate  (cytosol)
   Genes: k141_62_6360_7634

p-cymene degradation to p-cumate
1. Benzaldehyde:NAD+ oxidoreductase (rxn01032_c0), EC 1.2.1.28
   H2O + NAD + Benzaldehyde ⇌ 2 H+ + NADH + Benzoate  (cytosol)
   Genes: k141_62_6339_7631
2. 3,4-Dihydroxyphenylacetaldehyde:NAD+ oxidoreductase (rxn02364_c0), EC 1.2.1.3, 1.1.1.70
   H2O + NAD + Protocatechuatealdehyde ⇌ 2 H+ + NADH + Homoprotocatechuate  (cytosol)
   Genes: k141_62_6360_7634

(-)-dehydrodiconiferyl alcohol degradation
1. Benzaldehyde:NAD+ oxidoreductase (rxn01032_c0), EC 1.2.1.28
   H2O + NAD + Benzaldehyde ⇌ 2 H+ + NADH + Benzoate  (cytosol)
   Genes: k141_62_6339_7631
2. 3,4-Dihydroxyphenylacetaldehyde:NAD+ oxidoreductase (rxn02364_c0), EC 1.2.1.3, 1.1.1.70
   H2O + NAD + Protocatechuatealdehyde ⇌ 2 H+ + NADH + Homoprotocatechuate  (cytosol)
   Genes: k141_62_6360_7634

UDP-beta-L-arabinose biosynthesis I (from UDP-alpha-D-xylose)
1. UDP-L-arabinose 4-epimerase (rxn01075_c0), EC 5.1.3.5
   UDP-L-arabinose ⇌ UDP-xylose  (cytosol)
   Genes: k141_90_33725_32718

photorespiration II
1. 2-Phospho-D-glycerate 2,3-phosphomutase (rxn01106_c0), EC 5.4.2.12
   2-Phospho-D-glycerate ⇌ 3-Phosphoglycerate  (cytosol)
   Genes: k141_78_43460_41937

alginate degradation
1. ATP:2-dehydro-3-deoxy-D-gluconate 6-phosphotransferase (rxn01123_c0), EC 2.7.1.178, 2.7.1.45
   ATP + 2-keto-3-deoxygluconate → ADP + H+ + 2-Keto-3-deoxy-6-phosphogluconate  (cytosol)
   Genes: k141_82_5216_6232 or k141_82_3696_4718
2. ATP:2-dehydro-3-deoxy-D-gluconate 6-phosphotransferase (rxn15220_c0), EC 2.7.1.178, 2.7.1.45
   ATP + 2-keto-3-deoxygluconate → ADP + H+ + 2-Dehydro-3-deoxy-D-galactonate 6-phosphate  (cytosol)
   Genes: k141_82_5216_6232 or k141_82_3696_4718

2-deoxy-D-glucose 6-phosphate degradation
1. 2-Dehydro-3-deoxy-D-gluconate:NAD+ 5-oxidoreductase (rxn01124_c0), EC 1.1.1.127
   NAD + 2-keto-3-deoxygluconate ⇌ H+ + NADH + 2,5-Diketo-3-deoxy-D-gluconate  (cytosol)
   Genes: k141_82_7996_8784
2. 2-deoxy-D-gluconate 3-dehydrogenase (rxn02842_c0), EC 1.1.1.125
   NAD + 2-Deoxy-D-gluconate ⇌ H+ + NADH + 3-Dehydro-2-deoxy-D-gluconate  (cytosol)
   Genes: k141_82_7996_8784

methylamine degradation II
1. L-Glutamate:methylamine ligase (ADP-forming) (rxn01159_c0), EC 6.3.4.12
   ATP + L-Glutamate + Methanamine → ADP + Phosphate + H+ + N5-Methyl-L-glutamine  (cytosol)
   Genes: k141_111_19654_18326

myo-inositol degradation I
1. 2-Deoxy-5-keto-D-gluconic acid 6-phosphate Dihydroxyacetone phosphate-lyase (rxn01176_c0), EC 4.1.2.29
   DKHP ⇌ Glycerone-phosphate + 3-Oxopropanoate  (cytosol)
   Genes: k141_119_49714_50577

D-arabitol degradation
1. ATP:D-xylulose 5-phosphotransferase (rxn01199_c0), EC 2.7.1.17
   ATP + D-Lyxulose → ADP + H+ + D-Xylulose5-phosphate  (cytosol)
   Genes: k141_63_16981_15554

xylitol degradation
1. ATP:D-xylulose 5-phosphotransferase (rxn01199_c0), EC 2.7.1.17
   ATP + D-Lyxulose → ADP + H+ + D-Xylulose5-phosphate  (cytosol)
   Genes: k141_63_16981_15554

tetrahydrofolate biosynthesis II
1. 10-Formyltetrahydrofolate:L-glutamate ligase (ADP-forming) (rxn01210_c0), EC 6.3.2.12
   ATP + L-Glutamate + 10-Formyltetrahydrofolate → ADP + Phosphate + H+ + 10-Formyl-THF-L-glutamate  (cytosol)
   Genes: k141_101_60066_61292
2. 7,8-dihydropteroate:L-glutamate ligase (ADP-forming) (rxn01603_c0), EC 6.3.2.12
   ATP + L-Glutamate + Dihydropteroate → ADP + Phosphate + H+ + Dihydrofolate  (cytosol)
   Genes: k141_101_60066_61292

tetrahydrofolate biosynthesis
1. 10-Formyltetrahydrofolate:L-glutamate ligase (ADP-forming) (rxn01210_c0), EC 6.3.2.12
   ATP + L-Glutamate + 10-Formyltetrahydrofolate → ADP + Phosphate + H+ + 10-Formyl-THF-L-glutamate  (cytosol)
   Genes: k141_101_60066_61292
2. 7,8-dihydropteroate:L-glutamate ligase (ADP-forming) (rxn01603_c0), EC 6.3.2.12
   ATP + L-Glutamate + Dihydropteroate → ADP + Phosphate + H+ + Dihydrofolate  (cytosol)
   Genes: k141_101_60066_61292

tetrahydrofolate salvage from 5,10-methenyltetrahydrofolate
1. 5,10-Methenyltetrahydrofolate 5-hydrolase(decyclizing) (rxn01211_c0), EC 3.5.4.9
   H2O + 5-10-Methenyltetrahydrofolate ⇌ H+ + 10-Formyltetrahydrofolate  (cytosol)
   Genes: k141_103_2829_1996

chorismate biosynthesis from 3-dehydroquinate
1. Phosphoenolpyruvate:3-phosphoshikimate 5-O-(1-carboxyvinyl)-transferase (rxn02476_c0), EC 2.5.1.19
   Phosphoenolpyruvate + 3-phosphoshikimate ⇌ Phosphate + 5-O--1-Carboxyvinyl-3-phosphoshikimate  (cytosol)
   Genes: k141_67_20732_21946
2. 5-O-(1-Carboxyvinyl)-3-phosphoshikimate phosphate-lyase (chorismate-forming) (rxn01255_c0), EC 4.2.3.5, 4.6.1.4
   5-O--1-Carboxyvinyl-3-phosphoshikimate → Phosphate + Chorismate  (cytosol)
   Genes: k141_67_23017_24015

NAD salvage pathway I (PNC VI cycle)
1. Nicotinate D-ribonucleotide:diphosphate phosphoribosyltransferase (rxn01265_c0), EC 6.3.4.21, 2.4.2.11
   PRPP + Niacin → PPi + Nicotinate ribonucleotide  (cytosol)
   Genes: k141_100_39389_37614
2. nicotinic acid mononucleotide pyrophosphorylase (rxn08981_c0), EC 6.3.4.21, 2.4.2.11
   H2O + ATP + PRPP + Niacin → ADP + Phosphate + H+ + PPi + Nicotinate ribonucleotide  (cytosol)
   Genes: k141_100_39389_37614

L-tyrosine biosynthesis II
1. L-arogenate:2-oxoglutarate aminotransferase (rxn01270_c0), EC 2.6.1.78
   Oxaloacetate + Pretyrosine ⇌ L-Aspartate + Prephenate  (cytosol)
   Genes: k141_37_1541_2647

L-phenylalanine biosynthesis II
1. L-arogenate:2-oxoglutarate aminotransferase (rxn01270_c0), EC 2.6.1.78
   Oxaloacetate + Pretyrosine ⇌ L-Aspartate + Prephenate  (cytosol)
   Genes: k141_37_1541_2647

L-tyrosine biosynthesis III
1. L-arogenate:2-oxoglutarate aminotransferase (rxn01270_c0), EC 2.6.1.78
   Oxaloacetate + Pretyrosine ⇌ L-Aspartate + Prephenate  (cytosol)
   Genes: k141_37_1541_2647

D-gluconate degradation
1. ATP:D-Gluconate 6-phosphotransferase (rxn01275_c0), EC 2.7.1.12
   ATP + GLCN → ADP + H+ + 6-Phospho-D-gluconate  (cytosol)
   Genes: k141_63_16984_15530

sorbitol biosynthesis II
1. ATP:D-Gluconate 6-phosphotransferase (rxn01275_c0), EC 2.7.1.12
   ATP + GLCN → ADP + H+ + 6-Phospho-D-gluconate  (cytosol)
   Genes: k141_63_16984_15530

beta-(1,4)-mannan degradation
1. D-Mannose 6-phosphate 1,6-phosphomutase (rxn01329_c0), EC 5.4.2.8, 2.7.5.7
   D-mannose-6-phosphate ⇌ D-Mannose1-phosphate  (cytosol)
   Genes: k141_82_8883_10544

beta-1,4-D-mannosyl-N-acetyl-D-glucosamine degradation
1. D-Mannose 6-phosphate 1,6-phosphomutase (rxn01329_c0), EC 5.4.2.8, 2.7.5.7
   D-mannose-6-phosphate ⇌ D-Mannose1-phosphate  (cytosol)
   Genes: k141_82_8883_10544

pyridoxal 5'-phosphate biosynthesis I
1. D-erythrose 4-phosphate:NAD+ oxidoreductase (rxn01331_c0), EC 1.2.1.72
   H2O + NAD + D-Erythrose4-phosphate ⇌ 2 H+ + NADH + 4-Phosphoerythronate  (cytosol)
   Genes: k141_123_76770_75745
2. 1-Deoxy-D-xylulose-5-phosphate pyruvate-lyase (carboxylating) (rxn03909_c0), EC 2.2.1.7, 4.1.3.37
   H+ + Pyruvate + Glyceraldehyde3-phosphate → CO2 + 1-deoxy-D-xylulose5-phosphate  (cytosol)
   Genes: k141_100_5766_7586

3-dehydroquinate biosynthesis I
1. Phosphoenolpyruvate:D-erythrose-4-phosphate C-(1-carboxyvinyl)transferase (phosphate hydrolysing, 2-carboxy-2-oxoethyl-forming) (rxn01332_c0), EC 2.5.1.54, 4.1.2.15
   H2O + Phosphoenolpyruvate + D-Erythrose4-phosphate → Phosphate + DAHP  (cytosol)
   Genes: k141_67_17840_18853
2. 2-Dehydro-3-deoxy-D-arabino-heptonate 7-phosphate phosphate-lyase (cyclyzing) (rxn02212_c0), EC 4.2.3.4, 4.6.1.3
   DAHP → Phosphate + 5-Dehydroquinate  (cytosol)
   Genes: k141_67_19680_20690

pyrimidine ribonucleosides degradation
1. Uridine:phosphate alpha-D-ribosyltransferase (rxn01366_c0), EC 2.4.2.2, 2.4.2.3
   Phosphate + Uridine ⇌ Uracil + Ribose 1-phosphate  (cytosol)
   Genes: k141_78_16210_14918
2. 5-fluorouridine:phosphate alpha-D-ribosyltransferase (rxn11757_c0), EC 2.4.2.2, 2.4.2.3
   Ribose 1-phosphate + 5-FU ⇌ Phosphate + 5-Fluorouridine  (cytosol)
   Genes: k141_78_16210_14918

L-lysine biosynthesis V
1. L-2-Aminoadipate:2-oxoglutarate aminotransferase (rxn01423_c0), EC 2.6.1.39
   2-Oxoglutarate + L-2-Aminoadipate ⇌ L-Glutamate + 2-Oxoadipate  (cytosol)
   Genes: k141_37_1550_2665

L-lysine degradation V
1. L-2-Aminoadipate:2-oxoglutarate aminotransferase (rxn01423_c0), EC 2.6.1.39
   2-Oxoglutarate + L-2-Aminoadipate ⇌ L-Glutamate + 2-Oxoadipate  (cytosol)
   Genes: k141_37_1550_2665

1,2-propanediol biosynthesis from lactate (engineered)
1. Propane-1,2-diol:NAD+ 1-oxidoreductase (rxn01879_c0), EC 1.1.1.21, 1.1.1.139
   NADP + 1,2-Propanediol ⇌ H+ + NADPH + Lactaldehyde  (cytosol)
   Genes: k141_121_14547_15329
2. Propane-1,2-diol:NAD+ 1-oxidoreductase (rxn15345_c0), EC 1.1.1.21, 1.1.1.139
   NADP + (2S)-propane-1,2-diol ⇌ H+ + NADPH + L-Lactaldehyde  (cytosol)
   Genes: k141_121_14547_15329

dTDP-D-forosamine biosynthesis
1. dTDPglucose 4,6-hydro-lyase (rxn01997_c0), EC 4.2.1.46
   dTDPglucose → H2O + dTDP-4-oxo-6-deoxy-D-glucose  (cytosol)
   Genes: k141_119_18362_19318

dTDP-D-desosamine biosynthesis
1. dTDPglucose 4,6-hydro-lyase (rxn01997_c0), EC 4.2.1.46
   dTDPglucose → H2O + dTDP-4-oxo-6-deoxy-D-glucose  (cytosol)
   Genes: k141_119_18362_19318

dTDP-3-acetamido-alpha-D-fucose biosynthesis
1. dTDPglucose 4,6-hydro-lyase (rxn01997_c0), EC 4.2.1.46
   dTDPglucose → H2O + dTDP-4-oxo-6-deoxy-D-glucose  (cytosol)
   Genes: k141_119_18362_19318

dTDP-D-olivose, dTDP-D-oliose and dTDP-D-mycarose biosynthesis
1. dTDPglucose 4,6-hydro-lyase (rxn01997_c0), EC 4.2.1.46
   dTDPglucose → H2O + dTDP-4-oxo-6-deoxy-D-glucose  (cytosol)
   Genes: k141_119_18362_19318

dTDP-L-olivose biosynthesis
1. dTDPglucose 4,6-hydro-lyase (rxn01997_c0), EC 4.2.1.46
   dTDPglucose → H2O + dTDP-4-oxo-6-deoxy-D-glucose  (cytosol)
   Genes: k141_119_18362_19318

dTDP-L-mycarose biosynthesis
1. dTDPglucose 4,6-hydro-lyase (rxn01997_c0), EC 4.2.1.46
   dTDPglucose → H2O + dTDP-4-oxo-6-deoxy-D-glucose  (cytosol)
   Genes: k141_119_18362_19318

dTDP-L-megosamine biosynthesis
1. dTDPglucose 4,6-hydro-lyase (rxn01997_c0), EC 4.2.1.46
   dTDPglucose → H2O + dTDP-4-oxo-6-deoxy-D-glucose  (cytosol)
   Genes: k141_119_18362_19318

dTDP-4-O-demethyl-beta-L-noviose biosynthesis
1. dTDPglucose 4,6-hydro-lyase (rxn01997_c0), EC 4.2.1.46
   dTDPglucose → H2O + dTDP-4-oxo-6-deoxy-D-glucose  (cytosol)
   Genes: k141_119_18362_19318

dTDP-D-beta-fucofuranose biosynthesis
1. dTDPglucose 4,6-hydro-lyase (rxn01997_c0), EC 4.2.1.46
   dTDPglucose → H2O + dTDP-4-oxo-6-deoxy-D-glucose  (cytosol)
   Genes: k141_119_18362_19318

dTDP-N-acetylthomosamine biosynthesis
1. dTDPglucose 4,6-hydro-lyase (rxn01997_c0), EC 4.2.1.46
   dTDPglucose → H2O + dTDP-4-oxo-6-deoxy-D-glucose  (cytosol)
   Genes: k141_119_18362_19318

dTDP-N-acetylviosamine biosynthesis
1. dTDPglucose 4,6-hydro-lyase (rxn01997_c0), EC 4.2.1.46
   dTDPglucose → H2O + dTDP-4-oxo-6-deoxy-D-glucose  (cytosol)
   Genes: k141_119_18362_19318

dTDP-3-acetamido-3,6-dideoxy-alpha-D-glucose biosynthesis
1. dTDPglucose 4,6-hydro-lyase (rxn01997_c0), EC 4.2.1.46
   dTDPglucose → H2O + dTDP-4-oxo-6-deoxy-D-glucose  (cytosol)
   Genes: k141_119_18362_19318

dTDP-6-deoxy-alpha-D-allose biosynthesis
1. dTDPglucose 4,6-hydro-lyase (rxn01997_c0), EC 4.2.1.46
   dTDPglucose → H2O + dTDP-4-oxo-6-deoxy-D-glucose  (cytosol)
   Genes: k141_119_18362_19318

dTDP-alpha-D-mycaminose biosynthesis
1. dTDPglucose 4,6-hydro-lyase (rxn01997_c0), EC 4.2.1.46
   dTDPglucose → H2O + dTDP-4-oxo-6-deoxy-D-glucose  (cytosol)
   Genes: k141_119_18362_19318

dTDP-beta-L-4-epi-vancosamine biosynthesis
1. dTDPglucose 4,6-hydro-lyase (rxn01997_c0), EC 4.2.1.46
   dTDPglucose → H2O + dTDP-4-oxo-6-deoxy-D-glucose  (cytosol)
   Genes: k141_119_18362_19318

dTDP-beta-L-digitoxose biosynthesis
1. dTDPglucose 4,6-hydro-lyase (rxn01997_c0), EC 4.2.1.46
   dTDPglucose → H2O + dTDP-4-oxo-6-deoxy-D-glucose  (cytosol)
   Genes: k141_119_18362_19318

dTDP-D-ravidosamine and dTDP-4-acetyl-D-ravidosamine biosynthesis
1. dTDPglucose 4,6-hydro-lyase (rxn01997_c0), EC 4.2.1.46
   dTDPglucose → H2O + dTDP-4-oxo-6-deoxy-D-glucose  (cytosol)
   Genes: k141_119_18362_19318

dTDP-L-daunosamine biosynthesis
1. dTDPglucose 4,6-hydro-lyase (rxn01997_c0), EC 4.2.1.46
   dTDPglucose → H2O + dTDP-4-oxo-6-deoxy-D-glucose  (cytosol)
   Genes: k141_119_18362_19318

dTDP-sibirosamine biosynthesis
1. dTDPglucose 4,6-hydro-lyase (rxn01997_c0), EC 4.2.1.46
   dTDPglucose → H2O + dTDP-4-oxo-6-deoxy-D-glucose  (cytosol)
   Genes: k141_119_18362_19318

L-histidine biosynthesis
1. L-Histidinol-phosphate phosphohydrolase (rxn02160_c0), EC 3.1.3.15
   H2O + L-histidinol-phosphate → Phosphate + L-Histidinol  (cytosol)
   Genes: k141_92_23381_24196

D-arabinose degradation IV
1. D-Arabinonate hydro-lyase (rxn02172_c0), EC 4.2.1.5
   D-Arabinonate → H2O + 2-Dehydro-3-deoxy-D-xylonate  (cytosol)
   Genes: k141_112_3230_4675

galactitol degradation
1. ATP:D-tagatose-6-phosphate 1-phosphotransferase (rxn02314_c0), EC 2.7.1.11
   ATP + D-Tagatose 6-phosphate → ADP + H+ + D-Tagatose 1,6-biphosphate  (cytosol)
   Genes: k141_100_27574_28518

lactose and galactose degradation I
1. ATP:D-tagatose-6-phosphate 1-phosphotransferase (rxn02314_c0), EC 2.7.1.11
   ATP + D-Tagatose 6-phosphate → ADP + H+ + D-Tagatose 1,6-biphosphate  (cytosol)
   Genes: k141_100_27574_28518

fructose degradation
1. ATP:D-tagatose-6-phosphate 1-phosphotransferase (rxn02314_c0), EC 2.7.1.11
   ATP + D-Tagatose 6-phosphate → ADP + H+ + D-Tagatose 1,6-biphosphate  (cytosol)
   Genes: k141_100_27574_28518

N-acetyl-D-galactosamine degradation
1. ATP:D-tagatose-6-phosphate 1-phosphotransferase (rxn02314_c0), EC 2.7.1.11
   ATP + D-Tagatose 6-phosphate → ADP + H+ + D-Tagatose 1,6-biphosphate  (cytosol)
   Genes: k141_100_27574_28518

D-galactosamine and N-acetyl-D-galactosamine degradation
1. ATP:D-tagatose-6-phosphate 1-phosphotransferase (rxn02314_c0), EC 2.7.1.11
   ATP + D-Tagatose 6-phosphate → ADP + H+ + D-Tagatose 1,6-biphosphate  (cytosol)
   Genes: k141_100_27574_28518

polyphosphate metabolism
1. Guanosine 3'-diphosphate 5'-triphosphate 5'-phosphohydrolase (rxn02449_c0), EC 3.6.1.40
   H2O + Guanosine 5'-triphosphate,3'-diphosphate → Phosphate + H+ + Guanosine 3',5'-bis(diphosphate)  (cytosol)

D-galactarate degradation I
1. galactarate hydro-lyase (5-dehydro-4-deoxy-D-glucarate-forming) (rxn03887_c0), EC 4.2.1.42
   D-Mucic acid → H2O + 5-Dehydro-4-deoxy-D-glucarate  (cytosol)
   Genes: k141_112_3218_4654

L-homocysteine biosynthesis
1. O3-acetyl-L-serine:thiosulfate 2-amino-2-carboxyethyltransferase (reducing, L-cysteine-forming) (rxn05733_c0), EC 2.5.1.47
   O-Acetyl-L-serine + H2S2O3 + trdrd → H+ + Acetate + L-Cysteine + Sulfite + trdox  (cytosol)
   Genes: k141_111_11014_10112

S-methyl-5-thio-alpha-D-ribose 1-phosphate degradation II
1. O3-acetyl-L-serine:thiosulfate 2-amino-2-carboxyethyltransferase (reducing, L-cysteine-forming) (rxn05733_c0), EC 2.5.1.47
   O-Acetyl-L-serine + H2S2O3 + trdrd → H+ + Acetate + L-Cysteine + Sulfite + trdox  (cytosol)
   Genes: k141_111_11014_10112

S-methyl-5-thio-alpha-D-ribose 1-phosphate degradation III
1. O3-acetyl-L-serine:thiosulfate 2-amino-2-carboxyethyltransferase (reducing, L-cysteine-forming) (rxn05733_c0), EC 2.5.1.47
   O-Acetyl-L-serine + H2S2O3 + trdrd → H+ + Acetate + L-Cysteine + Sulfite + trdox  (cytosol)
   Genes: k141_111_11014_10112

pyruvate fermentation to butanoate
1. pyruvate ferredoxin oxidoreductase (rxn05938_c0), EC 1.2.7.1
   H+ + CO2 + Acetyl-CoA + 2 Reducedferredoxin ⇌ Pyruvate + CoA + 2 Oxidizedferredoxin  (cytosol)
   Genes: k141_67_8900_12442

reductive TCA cycle I
1. pyruvate ferredoxin oxidoreductase (rxn05938_c0), EC 1.2.7.1
   H+ + CO2 + Acetyl-CoA + 2 Reducedferredoxin ⇌ Pyruvate + CoA + 2 Oxidizedferredoxin  (cytosol)
   Genes: k141_67_8900_12442

incomplete reductive TCA cycle
1. pyruvate ferredoxin oxidoreductase (rxn05938_c0), EC 1.2.7.1
   H+ + CO2 + Acetyl-CoA + 2 Reducedferredoxin ⇌ Pyruvate + CoA + 2 Oxidizedferredoxin  (cytosol)
   Genes: k141_67_8900_12442

reductive TCA cycle II
1. pyruvate ferredoxin oxidoreductase (rxn05938_c0), EC 1.2.7.1
   H+ + CO2 + Acetyl-CoA + 2 Reducedferredoxin ⇌ Pyruvate + CoA + 2 Oxidizedferredoxin  (cytosol)
   Genes: k141_67_8900_12442

pyruvate fermentation to acetone
1. pyruvate ferredoxin oxidoreductase (rxn05938_c0), EC 1.2.7.1
   H+ + CO2 + Acetyl-CoA + 2 Reducedferredoxin ⇌ Pyruvate + CoA + 2 Oxidizedferredoxin  (cytosol)
   Genes: k141_67_8900_12442

pyruvate fermentation to hexanol (engineered)
1. pyruvate ferredoxin oxidoreductase (rxn05938_c0), EC 1.2.7.1
   H+ + CO2 + Acetyl-CoA + 2 Reducedferredoxin ⇌ Pyruvate + CoA + 2 Oxidizedferredoxin  (cytosol)
   Genes: k141_67_8900_12442

isopropanol biosynthesis (engineered)
1. pyruvate ferredoxin oxidoreductase (rxn05938_c0), EC 1.2.7.1
   H+ + CO2 + Acetyl-CoA + 2 Reducedferredoxin ⇌ Pyruvate + CoA + 2 Oxidizedferredoxin  (cytosol)
   Genes: k141_67_8900_12442

PWY-8189
1. pyruvate ferredoxin oxidoreductase (rxn05938_c0), EC 1.2.7.1
   H+ + CO2 + Acetyl-CoA + 2 Reducedferredoxin ⇌ Pyruvate + CoA + 2 Oxidizedferredoxin  (cytosol)
   Genes: k141_67_8900_12442

PWY-8275
1. pyruvate ferredoxin oxidoreductase (rxn05938_c0), EC 1.2.7.1
   H+ + CO2 + Acetyl-CoA + 2 Reducedferredoxin ⇌ Pyruvate + CoA + 2 Oxidizedferredoxin  (cytosol)
   Genes: k141_67_8900_12442

PYR-ACCOA-FROX
1. pyruvate ferredoxin oxidoreductase (rxn05938_c0), EC 1.2.7.1
   H+ + CO2 + Acetyl-CoA + 2 Reducedferredoxin ⇌ Pyruvate + CoA + 2 Oxidizedferredoxin  (cytosol)
   Genes: k141_67_8900_12442

L-selenocysteine biosynthesis I (bacteria)
1. L-Serine:tRNA(Ser) ligase (AMP-forming) (rxn06446_c0), EC 6.1.1.11
   ATP + L-Serine + tRNA(Ser) ⇌ 2 H+ + AMP + PPi + L-Seryl-tRNA(Ser)  (cytosol)
   Genes: k141_111_3233_1962

queuosine biosynthesis
1. tRNA-guanine:queuine tRNA-ribosyltransferase (rxn06485_c0), EC 2.4.2.29
   Base Q + tRNA guanine ⇌ H+ + Guanine + tRNA queuine  (cytosol)
   Genes: k141_78_22737_21619

queuosine biosynthesis III (queuosine salvage)
1. tRNA-guanine:queuine tRNA-ribosyltransferase (rxn06485_c0), EC 2.4.2.29
   Base Q + tRNA guanine ⇌ H+ + Guanine + tRNA queuine  (cytosol)
   Genes: k141_78_22737_21619

acyl-[acyl-carrier protein] thioesterase pathway
1. Dodecanoyl-[acyl-carrier-protein] hydrolase (rxn06556_c0), EC 3.1.2.21
   H2O + Dodecanoyl-ACP → H+ + ddca + ACP  (cytosol)
   Genes: k141_112_46331_44127

palmitoleate biosynthesis II (plants and bacteria)
1. Dodecanoyl-[acyl-carrier-protein] hydrolase (rxn06556_c0), EC 3.1.2.21
   H2O + Dodecanoyl-ACP → H+ + ddca + ACP  (cytosol)
   Genes: k141_112_46331_44127

palmitate biosynthesis II (type II fatty acid synthase)
1. Dodecanoyl-[acyl-carrier-protein] hydrolase (rxn06556_c0), EC 3.1.2.21
   H2O + Dodecanoyl-ACP → H+ + ddca + ACP  (cytosol)
   Genes: k141_112_46331_44127

cis-vaccenate biosynthesis
1. Dodecanoyl-[acyl-carrier-protein] hydrolase (rxn06556_c0), EC 3.1.2.21
   H2O + Dodecanoyl-ACP → H+ + ddca + ACP  (cytosol)
   Genes: k141_112_46331_44127

stearate biosynthesis II (bacteria and plants)
1. Dodecanoyl-[acyl-carrier-protein] hydrolase (rxn06556_c0), EC 3.1.2.21
   H2O + Dodecanoyl-ACP → H+ + ddca + ACP  (cytosol)
   Genes: k141_112_46331_44127

palmitate biosynthesis I (type I fatty acid synthase)
1. Dodecanoyl-[acyl-carrier-protein] hydrolase (rxn06556_c0), EC 3.1.2.21
   H2O + Dodecanoyl-ACP → H+ + ddca + ACP  (cytosol)
   Genes: k141_112_46331_44127

palmitoleate biosynthesis I (from (5Z)-dodec-5-enoate)
1. Dodecanoyl-[acyl-carrier-protein] hydrolase (rxn06556_c0), EC 3.1.2.21
   H2O + Dodecanoyl-ACP → H+ + ddca + ACP  (cytosol)
   Genes: k141_112_46331_44127

bacterial bioluminescence
1. Dodecanoyl-[acyl-carrier-protein] hydrolase (rxn06556_c0), EC 3.1.2.21
   H2O + Dodecanoyl-ACP → H+ + ddca + ACP  (cytosol)
   Genes: k141_112_46331_44127

mycobacterial sulfolipid biosynthesis
1. Dodecanoyl-[acyl-carrier-protein] hydrolase (rxn06556_c0), EC 3.1.2.21
   H2O + Dodecanoyl-ACP → H+ + ddca + ACP  (cytosol)
   Genes: k141_112_46331_44127

anteiso-branched-chain fatty acid biosynthesis
1. Dodecanoyl-[acyl-carrier-protein] hydrolase (rxn06556_c0), EC 3.1.2.21
   H2O + Dodecanoyl-ACP → H+ + ddca + ACP  (cytosol)
   Genes: k141_112_46331_44127

odd iso-branched-chain fatty acid biosynthesis
1. Dodecanoyl-[acyl-carrier-protein] hydrolase (rxn06556_c0), EC 3.1.2.21
   H2O + Dodecanoyl-ACP → H+ + ddca + ACP  (cytosol)
   Genes: k141_112_46331_44127

even iso-branched-chain fatty acid biosynthesis
1. Dodecanoyl-[acyl-carrier-protein] hydrolase (rxn06556_c0), EC 3.1.2.21
   H2O + Dodecanoyl-ACP → H+ + ddca + ACP  (cytosol)
   Genes: k141_112_46331_44127

PWY-8279
1. Dodecanoyl-[acyl-carrier-protein] hydrolase (rxn06556_c0), EC 3.1.2.21
   H2O + Dodecanoyl-ACP → H+ + ddca + ACP  (cytosol)
   Genes: k141_112_46331_44127

stearate biosynthesis IV
1. Dodecanoyl-[acyl-carrier-protein] hydrolase (rxn06556_c0), EC 3.1.2.21
   H2O + Dodecanoyl-ACP → H+ + ddca + ACP  (cytosol)
   Genes: k141_112_46331_44127

alpha-diglucosyldiacylglycerol biosynthesis
1. UDP-glucose:1,2-diacyl-3-O-(alpha-D-glucopyranosyl)-sn-glycerol (1->2) glucosyltransferase (rxn06869_c0), EC 2.4.1.208
   UDP-glucose + 1,2-Diacyl-3-O-(alpha-D-glucopyranosyl)-sn-glycerol ⇌ UDP + Glcalpha1->2Glcalpha1->3acyl2Gro  (cytosol)
   Genes: k141_119_52479_51469

tetrapyrrole biosynthesis I (from glutamate)
1. L-Glutamate:tRNA(Glu) ligase (AMP-forming) (rxn06937_c0), EC 6.1.1.24
   ATP + L-Glutamate + tRNA-Glu → H+ + AMP + PPi + L-Glutamyl-tRNA-Glu  (cytosol)
   Genes: k141_91_27108_28673

methylgallate degradation
1. D-4-Hydroxy-2-oxoglutarate glyoxylate-lyase (rxn15044_c0), EC 4.1.2.55, 4.1.2.14
   (2R)-2-hydroxy-4-oxopentanedioate ⇌ Pyruvate + Glyoxalate  (cytosol)

protocatechuate degradation I (meta-cleavage pathway)
1. D-4-Hydroxy-2-oxoglutarate glyoxylate-lyase (rxn15044_c0), EC 4.1.2.55, 4.1.2.14
   (2R)-2-hydroxy-4-oxopentanedioate ⇌ Pyruvate + Glyoxalate  (cytosol)

mono-trans, poly-cis decaprenyl phosphate biosynthesis
1. (2Z,6E)-farnesyl-diphosphate:isopentenyl-diphosphate farnesylcistransferase (adding 7 isopentenyl units) (rxn16106_c0), EC 2.5.1.86
   7 Isopentenyldiphosphate + (2Z,6E)-Farnesyl diphosphate → 9 H+ + 7 PPi + (2Z,6Z,10Z,14Z,18Z,22Z,26Z,30Z,34E)-Decaprenyl diphosphate  (cytosol)
   Genes: k141_100_9325_8609

hydrogen production I
1. electron bifurcating hydrogenase (NAD, ferredoxin) (rxn16350_c0), EC 1.12.1.4
   3 H+ + NADH + 2 Reducedferredoxin → NAD + 2 Oxidizedferredoxin + 2 H2  (cytosol)
   Genes: k141_92_58003_59763 and k141_92_56174_57970

L-alanine biosynthesis III
1. RXN-9787 (rxn25837_c0), EC 2.8.1.7
   L-Cysteine + a [ThiI sulfur-carrier protein]-L-cysteine → L-Alanine + a ThiI persulfide  (cytosol)
   Genes: k141_112_10869_12029
2. RXN-9788 (rxn25838_c0), EC 2.8.1.7
   2 Reducedferredoxin + a ThiI persulfide + Adenylated-ThiS-Proteins → AMP + 2 Oxidizedferredoxin + a [ThiI sulfur-carrier protein]-L-cysteine + C-terminal Gly-NH-CH(2)-C(O)SH residue  (cytosol)
   Genes: k141_112_10869_12029

molybdopterin biosynthesis
1. RXN-9787 (rxn25837_c0), EC 2.8.1.7
   L-Cysteine + a [ThiI sulfur-carrier protein]-L-cysteine → L-Alanine + a ThiI persulfide  (cytosol)
   Genes: k141_112_10869_12029
2. RXN-9788 (rxn25838_c0), EC 2.8.1.7
   2 Reducedferredoxin + a ThiI persulfide + Adenylated-ThiS-Proteins → AMP + 2 Oxidizedferredoxin + a [ThiI sulfur-carrier protein]-L-cysteine + C-terminal Gly-NH-CH(2)-C(O)SH residue  (cytosol)
   Genes: k141_112_10869_12029

[2Fe-2S] iron-sulfur cluster biosynthesis
1. RXN-9787 (rxn25837_c0), EC 2.8.1.7
   L-Cysteine + a [ThiI sulfur-carrier protein]-L-cysteine → L-Alanine + a ThiI persulfide  (cytosol)
   Genes: k141_112_10869_12029
2. RXN-9788 (rxn25838_c0), EC 2.8.1.7
   2 Reducedferredoxin + a ThiI persulfide + Adenylated-ThiS-Proteins → AMP + 2 Oxidizedferredoxin + a [ThiI sulfur-carrier protein]-L-cysteine + C-terminal Gly-NH-CH(2)-C(O)SH residue  (cytosol)
   Genes: k141_112_10869_12029

tRNA-uridine 2-thiolation and selenation (bacteria)
1. RXN-9787 (rxn25837_c0), EC 2.8.1.7
   L-Cysteine + a [ThiI sulfur-carrier protein]-L-cysteine → L-Alanine + a ThiI persulfide  (cytosol)
   Genes: k141_112_10869_12029
2. RXN-9788 (rxn25838_c0), EC 2.8.1.7
   2 Reducedferredoxin + a ThiI persulfide + Adenylated-ThiS-Proteins → AMP + 2 Oxidizedferredoxin + a [ThiI sulfur-carrier protein]-L-cysteine + C-terminal Gly-NH-CH(2)-C(O)SH residue  (cytosol)
   Genes: k141_112_10869_12029

bis(guanylyl molybdopterin) cofactor sulfurylation
1. RXN-9787 (rxn25837_c0), EC 2.8.1.7
   L-Cysteine + a [ThiI sulfur-carrier protein]-L-cysteine → L-Alanine + a ThiI persulfide  (cytosol)
   Genes: k141_112_10869_12029
2. RXN-9788 (rxn25838_c0), EC 2.8.1.7
   2 Reducedferredoxin + a ThiI persulfide + Adenylated-ThiS-Proteins → AMP + 2 Oxidizedferredoxin + a [ThiI sulfur-carrier protein]-L-cysteine + C-terminal Gly-NH-CH(2)-C(O)SH residue  (cytosol)
   Genes: k141_112_10869_12029

cytidylyl molybdenum cofactor sulfurylation
1. RXN-9787 (rxn25837_c0), EC 2.8.1.7
   L-Cysteine + a [ThiI sulfur-carrier protein]-L-cysteine → L-Alanine + a ThiI persulfide  (cytosol)
   Genes: k141_112_10869_12029
2. RXN-9788 (rxn25838_c0), EC 2.8.1.7
   2 Reducedferredoxin + a ThiI persulfide + Adenylated-ThiS-Proteins → AMP + 2 Oxidizedferredoxin + a [ThiI sulfur-carrier protein]-L-cysteine + C-terminal Gly-NH-CH(2)-C(O)SH residue  (cytosol)
   Genes: k141_112_10869_12029

(1,4)-beta-D-xylan degradation
1. Extracellular xylooligosaccharide degradation (rxn90114_c0), EC 3.2.1.37
   9 H2O + Xylan-b-1-4-e0 → 10 Xylose  (extracellular space)
   Genes: k141_68_4803_3406